Cell wall biosynthesis in Alcaligenes faecalis subsp. faecalis NBRC 13111
Subsystem of AGORA 1.03 Alcaligenes faecalis subsp. faecalis NBRC 13111, a genome-scale metabolic model of Alcaligenes faecalis subsp. faecalis NBRC 13111. It holds 36 reactions and 21 genes.

1. R07384
   CMP + 2 H+ + Plasmenylethanolamine <=> 1-Alkenyl-2-acylglycerol + CDP-ethanolamine(1-)  (cytosol)
   Genes: g.239717.CDS.1726

2. Ethanolamine ammonia-lyase, EC 4.3.1.7
   Ethanolamine => acetaldehyde + Ammonium  (cytosol)
   Genes: g.239717.CDS.225

3. Ethanolamine phosphorylase
   Ethanolamine + phosphate => (2-Aminoethyl)phosphonate + Hydrogen peroxide  (cytosol)
   Genes: g.239717.CDS.396 or g.239717.CDS.3324

4. glucosamine-1-phosphate N-acetyltransferase, EC 2.3.1.157, 2.3.1.4
   Acetyl-CoA + D-Glucosamine 1-phosphate => N-Acetyl-D-glucosamine 1-phosphate + CoA + H+  (cytosol)
   Genes: g.239717.CDS.2350 and g.239717.CDS.2350

5. glutamine synthetase (uaaAgld), EC 6.3.1.2
   ATP + Ammonium + Undecaprenyl-diphospho-N-acetylmuramoyl-(N-acetylglucosamine)-L-alanyl-D-glutamyl-L-lysyl-D-alanyl-D-alanine => ADP + H+ + phosphate + Undecaprenyl-diphospho-N-acetylmuramoyl-(N-acetylglucosamine)-L-alanyl-D-glutaminyl-L-lysyl-D-alanyl-D-alanine  (cytosol)
   Genes: g.239717.CDS.52

6. 3-hydroxybutyryl-CoA dehydrogenase
   3-hydroxyadipyl-CoA + NAD+ => 2 H+ + NADH + 3-Oxoadipyl-CoA  (cytosol)

7. Hexadecanoyl(palmitoyl)-glycerol-3-phosphate O-acyltransferase
   Glycerol 3-phosphate + fa6coa,Iso-C16:0 CoA Isohexadecanoyl-CoA <=> 1-hexadecanoyl-sn-glycerol 3-phosphate + CoA  (cytosol)
   Genes: g.239717.CDS.173 and g.239717.CDS.1528

8. phosphoglucosamine mutase, EC 5.4.2.10
   D-Glucosamine 1-phosphate <=> D-Glucosamine 6-phosphate  (cytosol)
   Genes: g.239717.CDS.1573

9. Stearoyl-glycerol-3-phosphate O-acyltransferase
   Glycerol 3-phosphate + Stearoyl-CoA (n-C18:0CoA) => 1-octadecanoyl-sn-glycerol 3-phosphate + CoA  (cytosol)
   Genes: g.239717.CDS.1528 and g.239717.CDS.173

10. Tetradecanoyl-CoA(myristoyl)-glycerol-3-phosphate O-acyltransferase
   Glycerol 3-phosphate + Tetradecanoyl-CoA (n-C14:0CoA) <=> 1-tetradecanoyl-sn-glycerol 3-phosphate + CoA  (cytosol)
   Genes: g.239717.CDS.1528 and g.239717.CDS.173

11. DTDP-4-Dehydrorhamnose 3, 5-Epimerase, EC 5.1.3.13
   dTDP-4-dehydro-6-deoxy-alpha-D-glucose(2-) => dTDP-4-dehydro-6-deoxy-L-mannose(2-)  (cytosol)
   Genes: g.239717.CDS.2528

12. myristoyl-lipoteichoic acid synthesis (n=24), linked, N-acetylglucosamine substituted
   Myristoyllipoteichoic acid (n=24), linked, unsubstituted + 24 UDP-N-acetyl-alpha-D-glucosamine(2-) <=> 24 H+ + Myristoyllipoteichoic acid (n=24), linked, N-acetyl-D-glucosamine + 24 UDP  (cytosol)
   Genes: g.239717.CDS.1201

13. palmitoyl-lipoteichoic acid synthesis (n=24), linked, N-acetylglucosamine substituted
   Palmitoyllipoteichoic acid (n=24), linked, unsubstituted + 24 UDP-N-acetyl-alpha-D-glucosamine(2-) <=> 24 H+ + Palmitoyllipoteichoic acid (n=24), linked, N-acetyl-D-glucosamine + 24 UDP  (cytosol)
   Genes: g.239717.CDS.1201

14. stearoyl-lipoteichoic acid synthesis (n=24), linked, N-acetylglucosamine substituted
   Stearoyllipoteichoic acid (n=24), linked, unsubstituted + 24 UDP-N-acetyl-alpha-D-glucosamine(2-) <=> 24 H+ + Stearoyllipoteichoic acid (n=24), linked, N-acetyl-D-glucosamine + 24 UDP  (cytosol)
   Genes: g.239717.CDS.1201

15. anteisopentadecanoyl-lipoteichoic acid synthesis (n=24), linked, N-acetylglucosamine substituted
   Anteisopentadecanoyllipoteichoic acid (n=24), linked, unsubstituted + 24 UDP-N-acetyl-alpha-D-glucosamine(2-) <=> Anteisopentadecanoyllipoteichoic acid (n=24), linked, N-acetyl-D-glucosamine + 24 H+ + 24 UDP  (cytosol)
   Genes: g.239717.CDS.1201

16. anteisoheptadecanoyl-lipoteichoic acid synthesis (n=24), linked, N-acetylglucosamine substituted
   Anteisoheptadecanoyllipoteichoic acid (n=24), linked, unsubstituted + 24 UDP-N-acetyl-alpha-D-glucosamine(2-) <=> Anteisoheptadecanoyllipoteichoic acid (n=24), linked, N-acetyl-D-glucosamine + 24 H+ + 24 UDP  (cytosol)
   Genes: g.239717.CDS.1201

17. isotetradecanoyl-lipoteichoic acid synthesis (n=24), linked, N-acetylglucosamine substituted
   Isotetradecanoyllipoteichoic acid (n=24), linked, unsubstituted + 24 UDP-N-acetyl-alpha-D-glucosamine(2-) <=> 24 H+ + Isotetradecanoyllipoteichoic acid (n=24), linked, N-acetyl-D-glucosamine + 24 UDP  (cytosol)
   Genes: g.239717.CDS.1201

18. isopentadecanoyl-lipoteichoic acid synthesis (n=24), linked, N-acetylglucosamine substituted
   Isopentadecanoyllipoteichoic acid (n=24), linked, unsubstituted + 24 UDP-N-acetyl-alpha-D-glucosamine(2-) <=> 24 H+ + Isopentadecanoyllipoteichoic acid (n=24), linked, N-acetyl-D-glucosamine + 24 UDP  (cytosol)
   Genes: g.239717.CDS.1201

19. isohexadecanoyl-lipoteichoic acid synthesis (n=24), linked, N-acetylglucosamine substituted
   Isohexadecanoyllipoteichoic acid (n=24), linked, unsubstituted + 24 UDP-N-acetyl-alpha-D-glucosamine(2-) <=> 24 H+ + Isohexadecanoyllipoteichoic acid (n=24), linked, N-acetyl-D-glucosamine + 24 UDP  (cytosol)
   Genes: g.239717.CDS.1201

20. isoheptadecanoyl-lipoteichoic acid synthesis (n=24), linked, N-acetylglucosamine substituted
   Isoheptadecanoyllipoteichoic acid (n=24), linked, unsubstituted + 24 UDP-N-acetyl-alpha-D-glucosamine(2-) <=> 24 H+ + Isoheptadecanoyllipoteichoic acid (n=24), linked, N-acetyl-D-glucosamine + 24 UDP  (cytosol)
   Genes: g.239717.CDS.1201

21. UDP-N-acetylenolpyruvoylglucosamine reductase, EC 1.3.1.98
   H+ + NADPH + UDP-N-acetyl-3-O-(1-carboxyvinyl)-D-glucosamine => NADP+ + UDP-N-acetylmuramate  (cytosol)
   Genes: g.239717.CDS.2755

22. UDP-N-acetylmuramoyl-L-alanine synthetase, EC 6.3.2.8
   L-alanine + ATP + UDP-N-acetylmuramate => ADP + H+ + phosphate + UDP-N-acetylmuramoyl-L-alanine  (cytosol)
   Genes: g.239717.CDS.1122

23. UDP-N-acetylmuramoyl-L-alanyl-D-glutamate synthetase, EC 6.3.2.9
   ATP + D-Glutamate + UDP-N-acetylmuramoyl-L-alanine => ADP + H+ + phosphate + UDP-N-acetylmuramoyl-L-alanyl-D-glutamate  (cytosol)
   Genes: g.239717.CDS.1521

24. UDP-N-acetylmuramoyl-L-alanyl-D-glutamyl-meso-2,6-diaminopimelate synthetase, EC 6.3.2.13
   meso-2,6-Diaminoheptanedioate + ATP + UDP-N-acetylmuramoyl-L-alanyl-D-glutamate => ADP + H+ + phosphate + UDP-N-acetylmuramoyl-L-alanyl-D-gamma-glutamyl-meso-2,6-diaminopimelate  (cytosol)
   Genes: g.239717.CDS.1248

25. UDP-N-acetylmuramoyl-L-alanyl-D-glutamyl-meso-2,6-diaminopimeloyl-D-alanyl-D-alanine synthetase, EC 6.3.2.10
   D-Alanyl-D-alanine + ATP + UDP-N-acetylmuramoyl-L-alanyl-D-gamma-glutamyl-meso-2,6-diaminopimelate => ADP + H+ + phosphate + UDP-N-acetylmuramoyl-L-alanyl-D-glutamyl-meso-2,6-diaminopimeloyl-D-alanyl-D-alanine  (cytosol)
   Genes: unknown gene

26. phospho-N-acetylmuramoyl-pentapeptide-transferase (meso-2,6-diaminopimelate), EC 2.7.8.13
   Undecaprenyl phosphate + UDP-N-acetylmuramoyl-L-alanyl-D-glutamyl-meso-2,6-diaminopimeloyl-D-alanyl-D-alanine => Undecaprenyl-diphospho-N-acetylmuramoyl-L-alanyl-D-glutamyl-meso-2,6-diaminopimeloyl-D-alanyl-D-alanine + UMP  (cytosol)
   Genes: g.239717.CDS.1726

27. UDP-N-acetylglucosamine-N-acetylmuramyl-(pentapeptide)pyrophosphoryl-undecaprenol N-acetylglucosamine transferase, EC 2.4.1.227
   UDP-N-acetyl-alpha-D-glucosamine(2-) + Undecaprenyl-diphospho-N-acetylmuramoyl-L-alanyl-D-glutamyl-meso-2,6-diaminopimeloyl-D-alanyl-D-alanine => H+ + Undecaprenyl-diphospho-N-acetylmuramoyl-(N-acetylglucosamine)-L-ala-D-glu-meso-2,6-diaminopimeloyl-D-ala-D-ala + UDP  (cytosol)
   Genes: g.239717.CDS.1820

28. glutamine synthetase (uaagmda), EC 6.3.1.2
   ATP + Ammonium + Undecaprenyl-diphospho-N-acetylmuramoyl-(N-acetylglucosamine)-L-ala-D-glu-meso-2,6-diaminopimeloyl-D-ala-D-ala => ADP + H+ + phosphate + Undecaprenyl-diphospho-N-acetylmuramoyl-(N-acetylglucosamine)-L-alanyl-D-glutaminyl-meso-2,6-diaminopimeloyl-D-alanyl-D-alanine  (cytosol)
   Genes: g.239717.CDS.52

29. Peptidoglycan subunit synthesis
   Peptidoglycan polymer (n-1 subunits) + H+ + Undecaprenyl-diphospho-N-acetylmuramoyl-(N-acetylglucosamine)-L-ala-D-glu-meso-2,6-diaminopimeloyl-D-ala-D-ala => Peptidoglycan polymer (n subunits) + CO2 + Undecaprenyl diphosphate  (cytosol)
   Genes: g.239717.CDS.684 or g.239717.CDS.2081

30. undecaprenyl-diphosphatase
   H2O + Undecaprenyl diphosphate => H+ + phosphate + Undecaprenyl phosphate  (cytosol)
   Genes: g.239717.CDS.1328

31. UDP-N-acetylglucosamine:undecaprenylphosphate N-acetylglucosamine -1-phosphate transferase
   UDP-N-acetyl-alpha-D-glucosamine(2-) + Undecaprenyl phosphate => UMP + Undecaprenyl diphospho N-acetyl-glucosamine  (cytosol)
   Genes: g.239717.CDS.1201

32. phospho-N-acetylmuramoyl-pentapeptide-transferase (gamma-glutamate), EC 2.7.8.13
   UDP-N-acetylmuramoyl-L-alanyl-gamma-D-glutamyl-L-lysyl-D-alanyl-D-alanine + Undecaprenyl phosphate => Undecaprenyl-diphospho-N-acetylmuramoyl-L-alanyl-gamma-D-glutamyl-L-lysyl-D-alanyl-D-alanine + UMP  (cytosol)
   Genes: g.239717.CDS.1726

33. UDP-N-acetylglucosamine-N-acetylmuramyl-(pentapeptide)pyrophosphoryl-undecaprenol N-acetylglucosamine transferase, EC 2.4.1.227
   Undecaprenyl-diphospho-N-acetylmuramoyl-L-alanyl-gamma-D-glutamyl-L-lysyl-D-alanyl-D-alanine + UDP-N-acetyl-alpha-D-glucosamine(2-) => H+ + Undecaprenyl-diphospho-N-acetylmuramoyl-(N-acetylglucosamine)-L-alanyl-gamma-D-glutamyl-L-lysyl-D-alanyl-D-alanine + UDP  (cytosol)
   Genes: g.239717.CDS.1820

34. glutamine synthetase (uaaGgla), EC 6.3.1.2, 6.3.5.-
   ATP + Ammonium + Undecaprenyl-diphospho-N-acetylmuramoyl-(N-acetylglucosamine)-L-alanyl-gamma-D-glutamyl-L-lysyl-D-alanyl-D-alanine => ADP + H+ + phosphate + Undecaprenyl-diphospho-N-acetylmuramoyl-(N-acetylglucosamine)-L-alanyl-D-isoglutaminyl-L-lysyl-D-alanyl-D-alanine  (cytosol)
   Genes: g.239717.CDS.52

35. Undecaprenyl diphosphate synthase, EC 2.5.1, 2.5.1.31, 2.5.1.
   Farnesyl diphosphate + 8 Isopentenyl diphosphate => 8 Diphosphate + Undecaprenyl diphosphate  (cytosol)
   Genes: g.239717.CDS.710

36. URFGTT, EC 2.1.1.163, 2.1.1.201
   2-Octaprenyl-6-methoxy-1,4-benzoquinone + S-Adenosyl-L-methionine => 2-Octaprenyl-3-methyl-6-methoxy-1,4-benzoquinone + S-Adenosyl-L-homocysteine + H+  (cytosol)
   Genes: g.239717.CDS.2322

Genes: g.239717.CDS.1201, g.239717.CDS.1726, g.239717.CDS.225, g.239717.CDS.396, g.239717.CDS.3324, g.239717.CDS.2350, g.239717.CDS.52, g.239717.CDS.173, g.239717.CDS.1528, g.239717.CDS.684, g.239717.CDS.2081, g.239717.CDS.1573, g.239717.CDS.2528, g.239717.CDS.1248, g.239717.CDS.1820, g.239717.CDS.1521, g.239717.CDS.1122, g.239717.CDS.2755, g.239717.CDS.1328, g.239717.CDS.710, g.239717.CDS.2322